One subsystem of blankName (saracardoso/Metabolic_Models), a genome-scale metabolic model of Homo sapiens: 4034 reactions and 586 genes (part 10 of 21).

reaction | equation | compartment | EC | gene rule | PMID
MAR00173 | octanoic acid [extracellular] <-> octanoic acid [cytosol] | several | - | SLC27A6 or FABP3 or SLC27A1 or CD36 or SLC27A3 or FABP2 or FABP1 or FABP7 or FABP5 or SLC27A4 or FABP6 or FABP4 or FABP12 or FABP9 | -
MAR00183 | undecylic acid [extracellular] -> undecylic acid [cytosol] | several | - | SLC27A6 or FABP3 or SLC27A1 or CD36 or SLC27A3 or FABP2 or FABP1 or FABP7 or FABP5 or SLC27A4 or FABP6 or FABP4 or FABP12 or FABP9 | - Closed in the default model.
MAR00164 | valeric acid [extracellular] <-> valeric acid [cytosol] | several | - | SLC27A6 or FABP3 or SLC27A1 or CD36 or SLC27A3 or FABP2 or FABP1 or FABP7 or FABP5 or SLC27A4 or FABP6 or FABP4 or FABP12 or FABP9 | -
MAR00440 | phytanic acid [extracellular] -> phytanic acid [cytosol] | several | - | - | -
MAR03478 | phytanic acid [cytosol] -> phytanic acid [peroxisome] | several | - | - | -
MAR00470 | ATP [cytosol] + bile-PC pool [cytosol] + H2O [cytosol] -> ADP [cytosol] + bile-PC pool [extracellular] + H+ [cytosol] + Pi [cytosol] | several | - | ABCB4 | 12663868, 16622704, 17404808 Closed in the default model.
MAR00770 | glucosylceramide pool [cytosol] <-> glucosylceramide pool [extracellular] | several | - | GLTP | -
Endocytosis of Glucosylceramide | ATP [Golgi apparatus] + glucosylceramide pool [extracellular] + H2O [Golgi apparatus] -> ADP [Golgi apparatus] + glucosylceramide pool [Golgi apparatus] + H+ [Golgi apparatus] + Pi [Golgi apparatus] | several | - | - | - Closed in the default model.
MAR08146 | glucosylceramide pool [cytosol] <-> glucosylceramide pool [Golgi apparatus] | several | - | CERT1 | -
Vesicle Transport of Glucosylceramide from Golgi to Extracellular | glucosylceramide pool [Golgi apparatus] -> glucosylceramide pool [extracellular] | several | - | - | - Closed in the default model.
Endocytosis of Glucosylceramide | ATP [lysosome] + glucosylceramide pool [extracellular] + H2O [lysosome] -> ADP [lysosome] + glucosylceramide pool [lysosome] + H+ [lysosome] + Pi [lysosome] | several | - | - | - Closed in the default model.
MAR00782 | sphingosine-1-phosphate [cytosol] -> sphingosine-1-phosphate [extracellular] | several | - | - | - Closed in the default model.
MAR03858 | D-lactate [extracellular] + H+ [extracellular] -> D-lactate [cytosol] + H+ [cytosol] | several | - | SLC16A8 or SLC16A6 or SLC16A7 or SLC16A3 or SLC16A1 or SLC16A4 or SLC16A5 | -
MAR08513 | D-lactate [cytosol] + H+ [cytosol] <-> D-lactate [mitochondria] + H+ [mitochondria] | several | - | SLC16A1 | -
MAR03959 | O2- [cytosol] <-> O2- [extracellular] | several | - | - | -
MAR03964 | ATP + H2O -> ADP + H+ + Pi | cytosol | - | - | - Closed in the default model.
MAR04062 | pyridoxal [cytosol] <-> pyridoxal [extracellular] | several | - | - | 14977409, 4469603
MAR04063 | pyridoxal-phosphate [cytosol] <-> pyridoxal-phosphate [extracellular] | several | - | - | 14977409
MAR04249 | xanthurenate [cytosol] <-> xanthurenate [extracellular] | several | - | - | 18124509, 6027578
MAR04432 | methylimidazoleacetic acid [cytosol] <-> methylimidazoleacetic acid [extracellular] | several | - | - | -
MAR04847 | adenine [cytosol] -> adenine [extracellular] | several | - | SLC29A2 | 12838422, 168203, 3728675, 8438778, 12006583, 14747464, 16595656, 17187757, 17279066, 6778226, 7479738, 7419607, 1260500 Closed in the default model.
MAR04848 | hypoxanthine [cytosol] <-> hypoxanthine [extracellular] | several | - | SLC29A2 | 12838422, 168203, 3728675, 8438778, 12006583, 14747464, 16595656, 17187757, 17279066, 6778226, 7479738, 7419607, 1260500
MAR04873 | NH3 [cytosol] -> NH3 [extracellular] | several | - | RHAG | 3888072 Closed in the default model.
MAR04882 | uracil [cytosol] <-> uracil [extracellular] | several | - | SLC29A2 | 12838422, 168203, 3728675, 8438778, 12006583, 14747464, 16595656, 17187757, 17279066, 6778226, 7479738, 7419607, 1260500
MAR04885 | H2O [cytosol] <-> H2O [extracellular] | several | - | AQP6 or SLC5A1 or AQP8 or AQP10 or AQP5 or AQP7 or AQP3 or AQP2 or AQP4 or AQP1 or AQP7B | 3888072, 4684694
MAR04896 | O2 [cytosol] <-> O2 [extracellular] | several | - | - | -
MAR04910 | 3 Na+ [extracellular] + Pi [extracellular] -> 3 Na+ [cytosol] + Pi [cytosol] | several | - | SLC17A2 or SLC17A3 or SLC17A1 or SLC34A1 or SLC17A4 or SLC34A2 | 12750889, 12759754, 12806205, 12811560 Closed in the default model.
MAR04911 | 3 Na+ [extracellular] + 2 Pi [extracellular] -> 3 Na+ [cytosol] + 2 Pi [cytosol] | several | - | SLC20A1 or SLC20A2 | - Closed in the default model.
MAR04912 | 2 Na+ [extracellular] + Pi [extracellular] -> 2 Na+ [cytosol] + Pi [cytosol] | several | - | SLC20A1 or SLC20A2 or SLC34A3 | - Closed in the default model.
MAR04919 | CO2 [cytosol] <-> CO2 [extracellular] | several | - | - | 3888072, 911815
MAR04938 | 3 Na+ [extracellular] + succinate [extracellular] -> 3 Na+ [cytosol] + succinate [cytosol] | several | - | SLC13A3 | 12739168, 12915942 Closed in the default model.
MAR04939 | 2 Na+ [extracellular] + succinate [extracellular] -> 2 Na+ [cytosol] + succinate [cytosol] | several | - | SLC13A2 | - Closed in the default model.
MAR04947 | UTP [cytosol] <-> UTP [extracellular] | several | - | - | 179827, 9305892
MAR04948 | acetaldehyde [cytosol] <-> acetaldehyde [extracellular] | several | - | - | -
MAR04949 | urea [cytosol] <-> urea [extracellular] | several | - | AQP9 or SLC14A2 or SLC14A1 | 10505683, 10747366, 11546670, 12571750, 12856182, 8514890, 9124577
MAR04969 | nicotinamide [cytosol] <-> nicotinamide [extracellular] | several | - | - | 17928533
MAR04980 | thymine [cytosol] -> thymine [extracellular] | several | - | SLC29A2 | 12838422, 168203, 3728675, 8438778, 12006583, 14747464, 16595656, 17187757, 17279066, 6778226, 7479738, 7419607, 1260500 Closed in the default model.
MAR04985 | guanine [cytosol] -> guanine [extracellular] | several | - | SLC29A2 | 12838422, 168203, 3728675, 8438778, 12006583, 14747464, 16595656, 17187757, 17279066, 6778226, 7479738, 7419607, 1260500 Closed in the default model.
MAR04990 | H2S [cytosol] <-> H2S [extracellular] | several | - | - | -
MAR04993 | pyridoxine [cytosol] <-> pyridoxine [extracellular] | several | - | - | 14977409
MAR04994 | spermidine [cytosol] <-> spermidine [extracellular] | several | - | SLC22A1 | 1526979
MAR04996 | glucosamine [extracellular] -> glucosamine [cytosol] | several | - | SLC2A1 or SLC2A2 or SLC2A4 | 12750891
MAR05000 | ethanol [cytosol] <-> ethanol [extracellular] | several | - | - | -
MAR05002 | ribitol [cytosol] <-> ribitol [extracellular] | several | - | - | 15234337
MAR05005 | bilirubin [extracellular] + Na+ [extracellular] -> bilirubin [cytosol] + Na+ [cytosol] | several | - | CP | 11023036, 1554704, 18021224, 4553030, 8725559 Closed in the default model.
MAR05009 | NO [cytosol] <-> NO [extracellular] | several | - | - | -
MAR05010 | pyridoxamine [cytosol] <-> pyridoxamine [extracellular] | several | - | - | 14977409
MAR05011 | methylglyoxal [cytosol] <-> methylglyoxal [extracellular] | several | - | - | -
MAR05020 | D-3-amino-isobutanoate [cytosol] -> D-3-amino-isobutanoate [extracellular] | several | - | - | -
MAR05023 | NH4+ [cytosol] <-> NH4+ [extracellular] | several | - | RHAG | -
MAR05198 | albumin [cytosol] -> albumin [extracellular] | several | - | - | 15843442, 2396980, 3578517, 9160046 Closed in the default model.
MAR05197 | albumin [extracellular] -> albumin [lysosome] | several | - | - | 15843442, 2396980, 3578517, 9160046 Closed in the default model.
MAR05200 | antichymotrypsin [cytosol] -> antichymotrypsin [extracellular] | several | - | - | - Closed in the default model.
MAR05199 | antichymotrypsin [extracellular] -> antichymotrypsin [lysosome] | several | - | - | - Closed in the default model.
MAR05202 | antitrypsin [cytosol] <-> antitrypsin [extracellular] | several | - | - | 12023832, 15843442, 2396980, 3578517, 7544533, 9160046
MAR05201 | antitrypsin [extracellular] -> antitrypsin [lysosome] | several | - | - | 12023832, 15843442, 2396980, 3578517, 7544533, 9160046 Closed in the default model.
MAR05206 | apoA1 [cytosol] <-> apoA1 [extracellular] | several | - | - | 15976321, 16680030
MAR05204 | apoA1 [extracellular] -> apoA1 [lysosome] | several | - | - | 12006608 Closed in the default model.
MAR05213 | fibrinogen [cytosol] -> fibrinogen [extracellular] | several | - | - | 10766195, 11460506, 18676163, 2695254 Closed in the default model.
MAR05212 | fibrinogen [extracellular] -> fibrinogen [lysosome] | several | - | - | 10766195, 11460506, 18676163, 2695254 Closed in the default model.
MAR05215 | haptoglobin [cytosol] -> haptoglobin [extracellular] | several | - | - | - Closed in the default model.
MAR05214 | haptoglobin [extracellular] -> haptoglobin [lysosome] | several | - | - | - Closed in the default model.
MAR05216 | plasminogen [cytosol] -> plasminogen [extracellular] | several | - | - | - Closed in the default model.
MAR05217 | plasminogen [extracellular] -> plasminogen [lysosome] | several | - | - | - Closed in the default model.
MAR05219 | prothrombin [cytosol] -> prothrombin [extracellular] | several | - | - | - Closed in the default model.
MAR05218 | prothrombin [extracellular] -> prothrombin [lysosome] | several | - | - | - Closed in the default model.
MAR05221 | MAM00186c [cytosol] <-> MAM00186s [extracellular] | several | - | - | -
MAR05220 | MAM00186s [extracellular] -> MAM00186l [lysosome] | several | - | - | - Closed in the default model.
MAR05231 | LPL [cytosol] -> LPL [extracellular] | several | - | - | - Closed in the default model.
MAR05232 | HDL remnant [extracellular] -> HDL remnant [lysosome] | several | - | - | - Closed in the default model.
MAR05236 | HDL [endoplasmic reticulum] -> HDL [extracellular] | several | - | - | -
MAR05237 | LDL remnant [extracellular] -> LDL remnant [lysosome] | several | - | - | -
MAR05240 | LDL [endoplasmic reticulum] -> LDL [extracellular] | several | - | - | - Closed in the default model.
MAR05246 | chylomicron remnant [extracellular] -> chylomicron remnant [lysosome] | several | - | LDLR | -
MAR05295 | ATP [cytosol] + H2O [cytosol] + K+ [extracellular] + Na+ [cytosol] -> ADP [cytosol] + H+ [cytosol] + K+ [cytosol] + Na+ [extracellular] + Pi [cytosol] | several | 3.6.3.9 | (ATP1B4 and FXYD2 and ATP1A1) or (ATP1A2 and ATP1B2 and FXYD2) or (ATP1A2 and ATP1B3 and FXYD2) or (ATP1B4 and ATP1A3 and FXYD2) or (ATP1A3 and FXYD2 and ATP1B1) or (ATP1A3 and ATP1B2 and FXYD2) or (ATP1B3 and ATP1A3 and FXYD2) or (ATP1B4 and ATP1A4 and FXYD2) or (ATP1A4 and FXYD2 and ATP1B1) or (ATP1B2 and ATP1A4 and FXYD2) or (ATP1B3 and ATP1A4 and FXYD2) or (FXYD2 and ATP1B1 and ATP1A1) or (ATP1B2 and FXYD2 and ATP1A1) or (ATP1B3 and FXYD2 and ATP1A1) or (ATP1A2 and ATP1B4 and FXYD2) or (ATP1A2 and FXYD2 and ATP1B1) | 2835623, 6258180 Closed in the default model.
MAR05296 | methanol [cytosol] <-> methanol [extracellular] | several | - | - | -
MAR05303 | ATP [cytosol] <-> ATP [extracellular] | several | - | - | 10913128, 11147574, 11557556, 12269403, 14613890, 15210701, 15958381, 17124168, 179827, 18697206, 3031070, 3244197, 9305892
MAR05413 | H+ [extracellular] + Pi [extracellular] -> H+ [cytosol] + Pi [cytosol] | several | - | SLC20A1 or SLC20A2 | - Closed in the default model.
MAR05429 | ATP [cytosol] + H2O [cytosol] + 2 K+ [extracellular] + 3 Na+ [cytosol] -> ADP [cytosol] + H+ [cytosol] + 2 K+ [cytosol] + 3 Na+ [extracellular] + Pi [cytosol] | several | - | (ATP1B4 and FXYD2 and ATP1A1) or (ATP1A2 and ATP1B2 and FXYD2) or (ATP1A2 and ATP1B3 and FXYD2) or (ATP1B4 and ATP1A3 and FXYD2) or (ATP1A3 and FXYD2 and ATP1B1) or (ATP1A3 and ATP1B2 and FXYD2) or (ATP1B3 and ATP1A3 and FXYD2) or (ATP1B4 and ATP1A4 and FXYD2) or (ATP1A4 and FXYD2 and ATP1B1) or (ATP1B2 and ATP1A4 and FXYD2) or (ATP1B3 and ATP1A4 and FXYD2) or (FXYD2 and ATP1B1 and ATP1A1) or (ATP1B2 and FXYD2 and ATP1A1) or (ATP1B3 and FXYD2 and ATP1A1) or (ATP1A2 and ATP1B4 and FXYD2) or (ATP1A2 and FXYD2 and ATP1B1) | - Closed in the default model.
MAR05430 | H+ [cytosol] + Na+ [extracellular] -> H+ [extracellular] + Na+ [cytosol] | several | - | SLC9A3 or SLC9A1 or SLC9A2 or SLC9A5 or SLC9A4 or SLC9A9 | - Closed in the default model.
MAR05433 | K+ [cytosol] -> K+ [extracellular] | several | - | (ABCC8 and KCNJ8) or (ABCC9 and KCNJ8) or (ABCC8 and KCNJ11) or (ABCC9 and KCNJ11) | - Closed in the default model.
MAR05435 | 2 Na+ [extracellular] + taurolithocholate [extracellular] -> 2 Na+ [cytosol] + taurolithocholate [cytosol] | several | - | SLC10A1 or SLC10A2 | 11076396, 11819755, 17404808, 6384004 Closed in the default model.
MAR05436 | glycolithocholate [extracellular] + 2 Na+ [extracellular] -> glycolithocholate [cytosol] + 2 Na+ [cytosol] | several | - | SLC10A1 or SLC10A2 | 11076396, 11819755, 17404808, 6384004 Closed in the default model.
MAR05437 | 2 Na+ [extracellular] + tauroursodeoxycholate [extracellular] -> 2 Na+ [cytosol] + tauroursodeoxycholate [cytosol] | several | - | SLC10A1 or SLC10A2 | 11076396, 11819755, 17404808, 6384004 Closed in the default model.
MAR05438 | glycoursodeoxycholate [extracellular] + 2 Na+ [extracellular] -> glycoursodeoxycholate [cytosol] + 2 Na+ [cytosol] | several | - | SLC10A1 or SLC10A2 | 11076396, 11819755, 17404808, 6384004 Closed in the default model.
MAR05440 | bilirubin [extracellular] -> bilirubin [cytosol] | several | - | - | 12883891, 12856180, 11023036, 1554704, 18021224, 4553030, 793184, 8725559, 8781017, 12739169 Closed in the default model.
MAR05993 | citrate [extracellular] + H+ [extracellular] -> citrate [cytosol] + H+ [cytosol] | several | - | - | -
MAR05994 | citrate [extracellular] + Na+ [extracellular] -> citrate [cytosol] + Na+ [cytosol] | several | - | SLC13A2 or SLC13A5 | - Closed in the default model.
MAR05995 | citrate [extracellular] + 2 Na+ [extracellular] -> citrate [cytosol] + 2 Na+ [cytosol] | several | - | SLC13A2 | - Closed in the default model.
MAR05996 | citrate [extracellular] + 3 Na+ [extracellular] -> citrate [cytosol] + 3 Na+ [cytosol] | several | - | SLC7A6 or SLC13A3 | 12739168, 12915942 Closed in the default model.
MAR05997 | citrate [extracellular] + 4 Na+ [extracellular] -> citrate [cytosol] + 4 Na+ [cytosol] | several | - | SLC13A5 | 12915942 Closed in the default model.
MAR06057 | Na+ [extracellular] + Pi [extracellular] -> Na+ [cytosol] + Pi [cytosol] | several | - | SLC17A1 | 12811560 Closed in the default model.
MAR06247 | prostaglandin F2alpha [extracellular] -> prostaglandin F2alpha [cytosol] | several | - | SLC22A2 or SLC22A3 or SLCO2A1 or SLC22A1 | 12883891, 12856180, 11023036, 1554704, 18021224, 4553030, 793184, 8725559, 8781017, 12739169
MAR06252 | 20-hydroxy-arachidonate [cytosol] -> 20-hydroxy-arachidonate [extracellular] | several | - | - | 12883891, 12856180, 11023036, 1554704, 18021224, 4553030, 793184, 8725559, 8781017, 12739169 Closed in the default model.
MAR06266 | prostaglandin D2 [extracellular] -> prostaglandin D2 [cytosol] | several | - | SLCO2A1 | 12883891, 12856180, 11023036, 1554704, 18021224, 4553030, 793184, 8725559, 8781017, 12739169
MAR06406 | ATP [cytosol] + H2O [cytosol] + lipoic acid [extracellular] + 2 Na+ [extracellular] -> ADP [cytosol] + H+ [cytosol] + lipoic acid [cytosol] + 2 Na+ [cytosol] + Pi [cytosol] | several | - | SLC5A6 | 16415531 Closed in the default model.
MAR06424 | alpha-tocotrienol [cytosol] <-> alpha-tocotrienol [extracellular] | several | - | - | -
MAR06439 | gamma-tocotrienol [extracellular] -> gamma-tocotrienol [cytosol] | several | - | - | - Closed in the default model.
MAR06440 | gamma-tocotrienol [cytosol] -> gamma-tocotrienol [endoplasmic reticulum] | several | - | - | - Closed in the default model.
MAR06462 | gamma-tocopherol [cytosol] <-> gamma-tocopherol [extracellular] | several | - | - | -
MAR06474 | alpha-tocopherol [cytosol] <-> alpha-tocopherol [extracellular] | several | - | NPC1L1 and SCARB1 | -
MAR06512 | FAD [cytosol] <-> FAD [extracellular] | several | - | MTREX or PHPT1 or MTMR1 or PLPP1 or TRNT1 or MTMR2 or SGPP1 or MTMR6 or PLPP2 or PLPP3 or SGPP2 | 14977409, 17466261
MAR06516 | hydrogen-cyanide [cytosol] <-> hydrogen-cyanide [extracellular] | several | - | - | -
MAR06628 | retinol [extracellular] -> retinol [cytosol] | several | - | (RBP1 and STRA6 and RBP4) or (RBP2 and STRA6 and RBP4) | -
MAR06629 | retinol [cytosol] <-> retinol [endoplasmic reticulum] | several | - | - | -
MAR07109 | benzo[a]pyrene [extracellular] -> benzo[a]pyrene [cytosol] | several | - | - | - Closed in the default model.
MAR07111 | naphthalene [extracellular] -> naphthalene [cytosol] | several | - | - | - Closed in the default model.
MAR07113 | aflatoxin B1 [extracellular] -> aflatoxin B1 [cytosol] | several | - | - | - Closed in the default model.
MAR07115 | trichloroethene [extracellular] -> trichloroethene [cytosol] | several | - | - | - Closed in the default model.
MAR07117 | bromobenzene [extracellular] -> bromobenzene [cytosol] | several | - | - | - Closed in the default model.
MAR07119 | 7,12-dimethylbenz[a]anthracene [extracellular] -> 7,12-dimethylbenz[a]anthracene [cytosol] | several | - | - | - Closed in the default model.
MAR07121 | 4-(n-nitrosomethylamino)-1-(3-pyridyl)-1-butanone [extracellular] -> 4-(n-nitrosomethylamino)-1-(3-pyridyl)-1-butanone [cytosol] | several | - | - | -
MAR07123 | 1-nitronaphthalene [extracellular] -> 1-nitronaphthalene [cytosol] | several | - | - | - Closed in the default model.
MAR07125 | 1,1-dichloroethylene [extracellular] -> 1,1-dichloroethylene [cytosol] | several | - | - | - Closed in the default model.
MAR07127 | 1,2-dibromoethane [extracellular] -> 1,2-dibromoethane [cytosol] | several | - | - | - Closed in the default model.
MAR07223 | heparan sulfate proteoglycan [Golgi apparatus] -> heparan sulfate proteoglycan [extracellular] | several | - | - | -
MAR07224 | heparan sulfate proteoglycan [extracellular] -> heparan sulfate proteoglycan [lysosome] | several | - | - | -
MAR07253 | xylitol [cytosol] <-> xylitol [extracellular] | several | - | - | -
MAR07372 | keratan sulfate I [Golgi apparatus] -> keratan sulfate I [extracellular] | several | - | - | - Closed in the default model.
MAR07374 | keratan sulfate I [extracellular] -> keratan sulfate I [lysosome] | several | - | - | -
MAR07453 | keratan sulfate II (core 2-linked) [Golgi apparatus] -> keratan sulfate II (core 2-linked) [extracellular] | several | - | - | -
MAR07454 | keratan sulfate II (core 2-linked) [extracellular] -> keratan sulfate II (core 2-linked) [lysosome] | several | - | - | -
MAR07482 | keratan sulfate II (core 4-linked) [Golgi apparatus] -> keratan sulfate II (core 4-linked) [extracellular] | several | - | - | -
MAR07483 | keratan sulfate II (core 4-linked) [extracellular] -> keratan sulfate II (core 4-linked) [lysosome] | several | - | - | -
MAR07499 | chondroitin sulfate A (GalNAc4S-GlcA) proteoglycan [Golgi apparatus] -> chondroitin sulfate A (GalNAc4S-GlcA) proteoglycan [extracellular] | several | - | SLC29A2 | - Closed in the default model.
MAR07500 | chondroitin sulfate A (GalNAc4S-GlcA) proteoglycan [extracellular] -> chondroitin sulfate A (GalNAc4S-GlcA) proteoglycan [lysosome] | several | - | - | -
MAR07511 | chondroitin sulfate B - dermatan sulfate (IdoA2S-GalNAc4S) proteoglycan [Golgi apparatus] -> chondroitin sulfate B - dermatan sulfate (IdoA2S-GalNAc4S) proteoglycan [extracellular] | several | - | - | - Closed in the default model.
MAR07512 | chondroitin sulfate B - dermatan sulfate (IdoA2S-GalNAc4S) proteoglycan [extracellular] -> chondroitin sulfate B - dermatan sulfate (IdoA2S-GalNAc4S) proteoglycan [lysosome] | several | - | - | -
MAR07523 | chondroitin sulfate C (GalNAc6S-GlcA) proteoglycan [Golgi apparatus] -> chondroitin sulfate C (GalNAc6S-GlcA) proteoglycan [extracellular] | several | - | - | - Closed in the default model.
MAR07524 | chondroitin sulfate C (GalNAc6S-GlcA) proteoglycan [extracellular] -> chondroitin sulfate C (GalNAc6S-GlcA) proteoglycan [lysosome] | several | - | - | -
MAR07539 | chondroitin sulfate D (GlcNAc6S-GlcA2S) proteoglycan [Golgi apparatus] -> chondroitin sulfate D (GlcNAc6S-GlcA2S) proteoglycan [extracellular] | several | - | - | - Closed in the default model.
MAR07540 | chondroitin sulfate D (GlcNAc6S-GlcA2S) proteoglycan [extracellular] -> chondroitin sulfate D (GlcNAc6S-GlcA2S) proteoglycan [lysosome] | several | - | - | -
MAR07555 | chondroitin sulfate E (GalNAc4,6diS-GlcA) proteoglycan [Golgi apparatus] -> chondroitin sulfate E (GalNAc4,6diS-GlcA) proteoglycan [extracellular] | several | - | - | - Closed in the default model.
MAR07556 | chondroitin sulfate E (GalNAc4,6diS-GlcA) proteoglycan [extracellular] -> chondroitin sulfate E (GalNAc4,6diS-GlcA) proteoglycan [lysosome] | several | - | - | -
MAR07579 | PA6 [Golgi apparatus] -> PA6 [extracellular] | several | - | - | - Closed in the default model.
MAR07581 | PA6 [extracellular] -> PA6 [lysosome] | several | - | - | - Closed in the default model.
MAR07583 | n2m2nmasn [Golgi apparatus] <-> n2m2nmasn [extracellular] | several | - | - | -
MAR07584 | n2m2nmasn [extracellular] -> n2m2nmasn [lysosome] | several | - | - | -
MAR07608 | 2-acetyl-1-alkyl-sn-glycero-3-phosphocholine [cytosol] <-> 2-acetyl-1-alkyl-sn-glycero-3-phosphocholine [extracellular] | several | - | - | -
MAR07609 | 1-organyl-2-lyso-sn-glycero-3-phosphocholine [cytosol] -> 1-organyl-2-lyso-sn-glycero-3-phosphocholine [extracellular] | several | - | - | - Closed in the default model.
MAR07634 | 3 5-hydroxy-L-tryptophan [cytosol] + 2 ATP [cytosol] + 2 H2O [cytosol] -> 3 5-hydroxy-L-tryptophan [extracellular] + 2 ADP [cytosol] + 2 H+ [cytosol] + 2 Pi [cytosol] | several | - | SLC18A1 or SLC18A2 | -
MAR07635 | 3 adrenaline [cytosol] + 2 ATP [cytosol] + 2 H2O [cytosol] -> 2 ADP [cytosol] + 3 adrenaline [extracellular] + 2 H+ [cytosol] + 2 Pi [cytosol] | several | - | SLC18A1 or SLC18A2 | - Closed in the default model.
MAR09192 | adrenaline [cytosol] <-> adrenaline [extracellular] | several | - | SLC22A2 or SLC29A4 or SLC22A1 | -
MAR07679 | 1-methylnicotinamide [cytosol] + ATP [cytosol] + H2O [cytosol] -> 1-methylnicotinamide [extracellular] + ADP [cytosol] + H+ [cytosol] + Pi [cytosol] | several | - | - | -
MAR07680 | cys-gly [extracellular] + 2 H+ [extracellular] -> cys-gly [cytosol] + 2 H+ [cytosol] | several | - | SLC15A1 or SLC15A2 | - Closed in the default model.
MAR07690 | PNP [cytosol] -> PNP [extracellular] | several | - | - | - Closed in the default model.
MAR07691 | ATP [cytosol] + cAMP [cytosol] + H2O [cytosol] -> ADP [cytosol] + cAMP [extracellular] + H+ [cytosol] + Pi [cytosol] | several | - | ABCC5 or ABCC11 or ABCC4 | -
MAR07692 | ATP [cytosol] + cGMP [cytosol] + H2O [cytosol] -> ADP [cytosol] + cGMP [extracellular] + H+ [cytosol] + Pi [cytosol] | several | - | ABCC5 or ABCC11 or ABCC4 | -
MAR07735 | heme [cytosol] -> heme [extracellular] | several | - | SLC46A1 | 17129779 Closed in the default model.
MAR07774 | NAD+ [cytosol] -> NAD+ [extracellular] | several | - | - | -
MAR07781 | ADP [cytosol] -> ADP [extracellular] | several | - | - | -
MAR07787 | CTP [cytosol] -> CTP [extracellular] | several | - | - | - Closed in the default model.
MAR07798 | CO [cytosol] <-> CO [extracellular] | several | - | - | -
MAR07896 | ethanolamine [cytosol] <-> ethanolamine [extracellular] | several | - | - | -
MAR07898 | ITP [cytosol] <-> ITP [extracellular] | several | - | - | -
MAR07900 | dITP [cytosol] <-> dITP [extracellular] | several | - | - | -
MAR07903 | malonate [cytosol] -> malonate [extracellular] | several | - | - | - Closed in the default model.
MAR07904 | Na+ [extracellular] + selenate [extracellular] -> Na+ [cytosol] + selenate [cytosol] | several | - | SLC13A1 | -
MAR07905 | ADP-ribose [cytosol] -> ADP-ribose [extracellular] | several | - | CD38 | - Closed in the default model.
MAR07906 | dihydroneopterin [cytosol] -> dihydroneopterin [extracellular] | several | - | - | - Closed in the default model.
MAR07961 | 6beta-hydroxytestosterone [cytosol] -> 6beta-hydroxytestosterone [extracellular] | several | - | - | - Closed in the default model.
MAR07964 | ATP [cytosol] + estrone-glucuronide [cytosol] + H2O [cytosol] -> ADP [cytosol] + estrone-glucuronide [extracellular] + H+ [cytosol] + Pi [cytosol] | several | - | ABCC3 | - Closed in the default model.
MAR07967 | androsterone-glucuronide [cytosol] + ATP [cytosol] + H2O [cytosol] -> ADP [cytosol] + androsterone-glucuronide [extracellular] + H+ [cytosol] + Pi [cytosol] | several | - | ABCC1 | -
MAR07975 | 5alpha-dihydrotestosterone-sulfate [cytosol] -> 5alpha-dihydrotestosterone-sulfate [extracellular] | several | - | - | - Closed in the default model.
MAR07979 | testosterone sulfate [cytosol] -> testosterone sulfate [extracellular] | several | - | - | - Closed in the default model.
MAR07982 | ATP [cytosol] + etiocholan-3alpha-ol-17-one 3-glucuronide [cytosol] + H2O [cytosol] -> ADP [cytosol] + etiocholan-3alpha-ol-17-one 3-glucuronide [extracellular] + H+ [cytosol] + Pi [cytosol] | several | - | ABCC1 | -
MAR07986 | 16-glucuronide-estriol [cytosol] + ATP [cytosol] + H2O [cytosol] -> 16-glucuronide-estriol [extracellular] + ADP [cytosol] + H+ [cytosol] + Pi [cytosol] | several | - | ABCC1 | - Closed in the default model.
MAR07990 | 5alpha-dihydrotestosterone-glucuronide [cytosol] + ATP [cytosol] + H2O [cytosol] -> 5alpha-dihydrotestosterone-glucuronide [extracellular] + ADP [cytosol] + H+ [cytosol] + Pi [cytosol] | several | - | ABCC1 | - Closed in the default model.
MAR07994 | vitamin D2 [cytosol] <-> vitamin D2 [extracellular] | several | - | - | -
MAR07997 | 25-hydroxyvitamin D2 [cytosol] <-> 25-hydroxyvitamin D2 [extracellular] | several | - | - | -
MAR08010 | calcidiol [cytosol] <-> calcidiol [extracellular] | several | - | - | -
MAR08023 | [protein]-L-lysine [cytosol] -> [protein]-L-lysine [extracellular] | several | - | - | - Closed in the default model.
Peptide (Lysine) Nuclear Transport via Diffusion | [protein]-L-lysine [extracellular] -> [protein]-L-lysine [nucleus] | several | 3.1.4.17 | - | - Closed in the default model.
MAR08024 | [protein]-L-lysine [cytosol] <-> [protein]-L-lysine [nucleus] | several | - | - | -
MAR08031 | debrisoquin [cytosol] <-> debrisoquin [extracellular] | several | - | SLC22A2 | -
MAR08033 | 4-hydroxy-debrisoquine [cytosol] <-> 4-hydroxy-debrisoquine [extracellular] | several | - | - | -
MAR08035 | 4-nitrocatechol [cytosol] -> 4-nitrocatechol [extracellular] | several | - | - | - Closed in the default model.
MAR08039 | coumarin [cytosol] -> coumarin [extracellular] | several | - | - | - Closed in the default model.
MAR08041 | umbelliferone [cytosol] -> umbelliferone [extracellular] | several | - | - | - Closed in the default model.
MAR08042 | antipyrine [cytosol] <-> antipyrine [extracellular] | several | - | - | -
MAR08044 | edaravone [cytosol] <-> edaravone [extracellular] | several | - | - | -
MAR08045 | omeprazole [cytosol] <-> omeprazole [extracellular] | several | - | - | -
MAR08047 | 5-hydroxy-omeprazole [cytosol] <-> 5-hydroxy-omeprazole [extracellular] | several | - | - | -
MAR08048 | paclitaxel [cytosol] -> paclitaxel [extracellular] | several | - | - | - Closed in the default model.
MAR08050 | 6-hydroxypaclitaxel [cytosol] -> 6-hydroxypaclitaxel [extracellular] | several | - | - | - Closed in the default model.
MAR08051 | tolbutamide [cytosol] -> tolbutamide [extracellular] | several | - | - | - Closed in the default model.
MAR08053 | 4-hydroxy-tolbutamide [cytosol] -> 4-hydroxy-tolbutamide [extracellular] | several | - | - | - Closed in the default model.
MAR08054 | nifedipine [cytosol] -> nifedipine [extracellular] | several | - | - | - Closed in the default model.
MAR08056 | hydroxy-nifedipine [cytosol] -> hydroxy-nifedipine [extracellular] | several | - | - | - Closed in the default model.
MAR08057 | ebastine [cytosol] -> ebastine [extracellular] | several | - | - | - Closed in the default model.
MAR08061 | hydroxylated-ebastine [cytosol] -> hydroxylated-ebastine [extracellular] | several | - | - | - Closed in the default model.
MAR08073 | deoxyribose [cytosol] -> deoxyribose [extracellular] | several | - | - | - Closed in the default model.
MAR08079 | 2-methylcitrate [cytosol] <-> 2-methylcitrate [extracellular] | several | - | - | -
MAR08080 | 3,4-dihydroxyphenylethyleneglycol [cytosol] <-> 3,4-dihydroxyphenylethyleneglycol [extracellular] | several | - | - | -
MAR08095 | norepinephrine sulfate [cytosol] -> norepinephrine sulfate [extracellular] | several | - | - | -
MAR08101 | 4-nitrophenyl-sulfate [cytosol] -> 4-nitrophenyl-sulfate [extracellular] | several | - | - | - Closed in the default model.
MAR08103 | 4-pyridoxate [cytosol] + ATP [cytosol] + H2O [cytosol] -> 4-pyridoxate [extracellular] + ADP [cytosol] + H+ [cytosol] + Pi [cytosol] | several | - | - | -
MAR08104 | 5-alpha-dihydrotestosterone [cytosol] <-> 5-alpha-dihydrotestosterone [extracellular] | several | - | - | -
MAR08154 | gal-glcnac-gal-globoside [cytosol] -> gal-glcnac-gal-globoside [extracellular] | several | - | - | - Closed in the default model.
MAR08158 | sialyl(1,3)-sialyl(2,6)-galactosylgloboside [cytosol] -> sialyl(1,3)-sialyl(2,6)-galactosylgloboside [extracellular] | several | - | - | - Closed in the default model.
MAR08161 | sialyl(2,3)-sialyl(2,6)-galactosylgloboside [cytosol] -> sialyl(2,3)-sialyl(2,6)-galactosylgloboside [extracellular] | several | - | - | - Closed in the default model.
MAR08164 | disialylgalactosylgloboside [cytosol] <-> disialylgalactosylgloboside [extracellular] | several | - | - | -
MAR08214 | digalactosylceramidesulfate [cytosol] -> digalactosylceramidesulfate [extracellular] | several | - | - | - Closed in the default model.
MAR08223 | fucosyl-galactosylgloboside [cytosol] -> fucosyl-galactosylgloboside [extracellular] | several | - | - | - Closed in the default model.
MAR08225 | acetyl-CoA [cytosol] -> acetyl-CoA [Golgi apparatus] | several | - | SLC33A1 | - Closed in the default model.
MAR08229 | 9-O-acetylated-GD3 [cytosol] -> 9-O-acetylated-GD3 [extracellular] | several | - | - | - Closed in the default model.
MAR08231 | 9-O-acetylated-GT3 [cytosol] -> 9-O-acetylated-GT3 [extracellular] | several | - | - | - Closed in the default model.
MAR08240 | sphinganine-1-phosphate [cytosol] <-> sphinganine-1-phosphate [extracellular] | several | - | - | -
MAR08247 | sphingosylphosphorylcholine [cytosol] -> sphingosylphosphorylcholine [extracellular] | several | - | - | - Closed in the default model.
MAR08253 | galgalgalthcrm heparan sulfate [cytosol] -> galgalgalthcrm heparan sulfate [extracellular] | several | - | - | - Closed in the default model.
MAR08266 | fucacgalfucgalacglcgalgluside heparan sulfate [cytosol] -> fucacgalfucgalacglcgalgluside heparan sulfate [extracellular] | several | - | - | - Closed in the default model.
MAR08270 | fucgalfucgalacglcgalgluside heparan sulfate [cytosol] -> fucgalfucgalacglcgalgluside heparan sulfate [extracellular] | several | - | - | - Closed in the default model.
MAR08273 | glycolipid [cytosol] -> glycolipid [extracellular] | several | - | - | - Closed in the default model.
MAR08283 | galfuc12gal14acglcgalgluside heparan sulfate [cytosol] -> galfuc12gal14acglcgalgluside heparan sulfate [extracellular] | several | - | - | - Closed in the default model.
MAR08290 | type III A glycolipid [cytosol] -> type III A glycolipid [extracellular] | several | - | - | - Closed in the default model.
MAR08297 | type IIIAb [cytosol] -> type IIIAb [extracellular] | several | - | - | - Closed in the default model.
MAR08300 | galfucgalacglcgal14acglcgalgluside heparan sulfate [cytosol] -> galfucgalacglcgal14acglcgalgluside heparan sulfate [extracellular] | several | - | - | - Closed in the default model.
MAR08304 | galgalfucfucgalacglcgalacglcgal14acglcgalgluside heparan sulfate [cytosol] -> galgalfucfucgalacglcgalacglcgal14acglcgalgluside heparan sulfate [extracellular] | several | - | - | - Closed in the default model.
MAR08311 | fucfucfucgalacglc13galacglcgal14acglcgalgluside heparan sulfate [cytosol] -> fucfucfucgalacglc13galacglcgal14acglcgalgluside heparan sulfate [extracellular] | several | - | - | - Closed in the default model.
MAR08313 | fucfuc132galacglcgal14acglcgalgluside heparan sulfate [cytosol] -> fucfuc132galacglcgal14acglcgalgluside heparan sulfate [extracellular] | several | - | - | - Closed in the default model.
MAR08315 | fucfucfucgalacglcgal14acglcgalgluside heparan sulfate [cytosol] <-> fucfucfucgalacglcgal14acglcgalgluside heparan sulfate [extracellular] | several | - | - | -
MAR08321 | IV3Neu5Ac,III4Fuc-Lc4Cer [cytosol] -> IV3Neu5Ac,III4Fuc-Lc4Cer [extracellular] | several | - | - | - Closed in the default model.
MAR08324 | lacto-N-fucopentaosyl-III-ceramide [cytosol] -> lacto-N-fucopentaosyl-III-ceramide [extracellular] | several | - | - | - Closed in the default model.
MAR08329 | 3,8-LD1 [cytosol] -> 3,8-LD1 [extracellular] | several | - | - | - Closed in the default model.
MAR08336 | III3Fuc-nLc6Cer [cytosol] -> III3Fuc-nLc6Cer [extracellular] | several | - | - | - Closed in the default model.
MAR08339 | VI3NeuAc-nLc6Cer [cytosol] -> VI3NeuAc-nLc6Cer [extracellular] | several | - | - | - Closed in the default model.
MAR08340 | L-arabinose [cytosol] <-> L-arabinose [extracellular] | several | - | - | -
MAR08343 | L-arabitol [cytosol] -> L-arabitol [extracellular] | several | - | - | -
MAR08374 | chitin-component [cytosol] -> chitin-component [extracellular] | several | - | - | - Closed in the default model.
MAR08408 | H2O2 [cytosol] <-> H2O2 [extracellular] | several | - | - | -
MAR08420 | 2,6-dimethylheptanoyl-carnitine [cytosol] -> 2,6-dimethylheptanoyl-carnitine [extracellular] | several | - | - | - Closed in the default model.
MAR08520 | 1-alkyl-2-lysoglycerol-3-phosphocholine [cytosol] -> 1-alkyl-2-lysoglycerol-3-phosphocholine [extracellular] | several | - | - | - Closed in the default model.
MAR08536 | tyramine-O-sulfate [cytosol] -> tyramine-O-sulfate [extracellular] | several | - | - | - Closed in the default model.
MAR08567 | maltodecaose [cytosol] -> maltodecaose [extracellular] | several | - | - | - Closed in the default model.
MAR08586 | maltose [cytosol] <-> maltose [extracellular] | several | - | SLC2A3 | -
MAR08593 | androsterone [cytosol] <-> androsterone [extracellular] | several | - | - | -
MAR08595 | limonene [cytosol] <-> limonene [extracellular] | several | - | - | -
MAR08597 | (-)-trans-carveol [cytosol] <-> (-)-trans-carveol [extracellular] | several | - | - | -
MAR08599 | perillyl alcohol [cytosol] -> perillyl alcohol [extracellular] | several | - | - | - Closed in the default model.
MAR08600 | (+)-alpha-pinene [cytosol] -> (+)-alpha-pinene [extracellular] | several | - | - | - Closed in the default model.
MAR08602 | alpha-pinene-oxide [cytosol] -> alpha-pinene-oxide [extracellular] | several | - | - | - Closed in the default model.
MAR08612 | aquacob(III)alamin [extracellular] -> aquacob(III)alamin [cytosol] | several | - | - | -
MAR08636 | cytosine [cytosol] <-> cytosine [extracellular] | several | - | SLC29A2 | -
MAR08678 | cortisol [cytosol] <-> cortisol [extracellular] | several | - | - | -
MAR08679 | corticosterone [cytosol] <-> corticosterone [extracellular] | several | - | - | -
MAR08686 | 3-mercaptolactate-cysteine-disulfide [cytosol] -> 3-mercaptolactate-cysteine-disulfide [extracellular] | several | - | - | - Closed in the default model.
MAR08696 | beta-carotene [cytosol] <-> beta-carotene [extracellular] | several | - | - | -
MAR08723 | dopamine-3-O-sulfate [cytosol] -> dopamine-3-O-sulfate [extracellular] | several | - | - | -
MAR08732 | 3 Na+ [extracellular] + selenate [extracellular] -> 3 Na+ [cytosol] + selenate [cytosol] | several | - | SLC13A1 | - Closed in the default model.
MAR08760 | D-tagatose [extracellular] -> D-tagatose [cytosol] | several | - | - | - Closed in the default model.
MAR08797 | phenylacetylglutamine [cytosol] <-> phenylacetylglutamine [extracellular] | several | - | - | -
MAR08846 | dehydroascorbic acid [cytosol] -> dehydroascorbic acid [extracellular] | several | - | SLC2A3 or SLC2A1 or SLC2A4 | - Closed in the default model.
MAR08849 | 3,5,3-triiodothyronine-4-sulfate [cytosol] -> 3,5,3-triiodothyronine-4-sulfate [extracellular] | several | - | - | - Closed in the default model.
MAR08850 | ATP [cytosol] + H2O [cytosol] + testosterone glucuronide [cytosol] -> ADP [cytosol] + H+ [cytosol] + Pi [cytosol] + testosterone glucuronide [extracellular] | several | - | ABCC1 | - Closed in the default model.

Subsystem: Transport reactions